Biosynthesis of secondary metabolites - Mixta hanseatica (part 2 of 3)
KEGG pathway mhan01110
Organism: Mixta hanseatica (Prokaryotes > Bacteria > Enterobacteria > Mixta)
Genes are placed on KEGG's reference pathway by orthology. The organism may not use every step.
Only part of this genome's gene assignments is listed here.

## Leucine biosynthesis, 2-oxoisovalerate => 2-oxoisocaproate (module M00432, complete in this genome)
1) 3-Methyl-2-oxobutanoic acid + Acetyl-CoA <=> alpha-Isopropylmalate. alpha-Isopropylmalate + CoA <=> Acetyl-CoA + 3-Methyl-2-oxobutanoic acid + H2O (R01213, EC 2.3.3.13). Catalysed by 2-isopropylmalate synthase: leuA (K6958_03885), leuA (K6958_18315).
2) alpha-Isopropylmalate <=> (2R,3S)-3-Isopropylmalate. alpha-Isopropylmalate <=> 2-Isopropylmaleate + H2O (R03968, EC 4.2.1.33). Catalysed by 3-isopropylmalate/(R)-2-methylmalate dehydratase large subunit: leuC (K6958_03875); 3-isopropylmalate/(R)-2-methylmalate dehydratase small subunit: leuD (K6958_03870). Then: (2R,3S)-3-Isopropylmalate <=> 2-Isopropylmaleate + H2O (R04001, EC 4.2.1.33). Catalysed by 3-isopropylmalate/(R)-2-methylmalate dehydratase large subunit: leuC; 3-isopropylmalate/(R)-2-methylmalate dehydratase small subunit: leuD.
3) (2R,3S)-3-Isopropylmalate => 4-Methyl-2-oxopentanoate. (2R,3S)-3-Isopropylmalate + NAD+ <=> (2S)-2-Isopropyl-3-oxosuccinate + NADH + H+ (R04426, EC 1.1.1.85). Catalysed by 3-isopropylmalate dehydrogenase: leuB (K6958_03880). Then: 4-Methyl-2-oxopentanoate + CO2 <=> (2S)-2-Isopropyl-3-oxosuccinate (R01652). Non-enzymatic.

## dTDP-L-Rha biosynthesis, Glc-1P => dTDP-L-Rha (module M00793, complete in this genome)
1) D-Glucose 1-phosphate <=> dTDP-glucose. dTTP + D-Glucose 1-phosphate <=> Diphosphate + dTDP-glucose (R02328, EC 2.7.7.24). Catalysed by glucose-1-phosphate thymidylyltransferase: rfbA (K6958_12335), rfbA (K6958_19220).
2) dTDP-glucose <=> dTDP-4-oxo-6-deoxy-D-glucose. dTDP-glucose <=> dTDP-4-oxo-6-deoxy-D-glucose + H2O (R06513, EC 4.2.1.46). Catalysed by dTDP-glucose 4,6-dehydratase: rfbB (K6958_19225).
3) dTDP-4-oxo-6-deoxy-D-glucose <=> dTDP-4-dehydro-beta-L-rhamnose (R06514, EC 5.1.3.13). Catalysed by dTDP-4-dehydrorhamnose 3,5-epimerase: rfbC (K6958_12340).
4) dTDP-4-dehydro-beta-L-rhamnose <=> dTDP-L-rhamnose. dTDP-L-rhamnose + NADP+ <=> dTDP-4-dehydro-beta-L-rhamnose + NADPH + H+ (R02777, EC 1.1.1.133). Catalysed by dTDP-4-dehydrorhamnose reductase: rfbD (K6958_12345).

## Phenylalanine biosynthesis, chorismate => phenylpyruvate => phenylalanine (module M00024, complete in this genome)
1) Chorismate <=> Prephenate (R01715, EC 5.4.99.5). Catalysed by chorismate mutase / prephenate dehydratase: pheA (K6958_16110); chorismate mutase / prephenate dehydrogenase: tyrA (K6958_16120).
2) Prephenate <=> Phenylpyruvate. Prephenate <=> Phenylpyruvate + H2O + CO2 (R01373, EC 4.2.1.51). Catalysed by chorismate mutase / prephenate dehydratase: pheA.
3) Phenylpyruvate <=> L-Phenylalanine. L-Phenylalanine + 2-Oxoglutarate <=> Phenylpyruvate + L-Glutamate (R00694, EC 2.6.1.1, 2.6.1.57, 2.6.1.9). Catalysed by aspartate aminotransferase: K6958_07905; histidinol-phosphate aminotransferase: hisC; aromatic-amino-acid transaminase: K6958_18520.

## Cysteine biosynthesis, serine => cysteine (module M00021, complete in this genome)
1) L-Serine <=> O-Acetyl-L-serine. L-Serine + Acetyl-CoA <=> O-Acetyl-L-serine + CoA (R00586, EC 2.3.1.30). Catalysed by serine O-acetyltransferase: cysE (K6958_19625).
2) O-Acetyl-L-serine + Hydrogen sulfide <=> L-Cysteine. O-Acetyl-L-serine + Hydrogen sulfide <=> L-Cysteine + Acetate (R00897, EC 2.5.1.47). Catalysed by cysteine synthase: K6958_05970, cysK (K6958_14520).

## C10-C20 isoprenoid biosynthesis, bacteria (module M00364, complete in this genome)
1) Dimethylallyl diphosphate + Isopentenyl diphosphate <=> Geranyl diphosphate. Dimethylallyl diphosphate + Isopentenyl diphosphate <=> Diphosphate + Geranyl diphosphate (R01658, EC 2.5.1.1). Catalysed by farnesyl diphosphate synthase: ispA (K6958_05850).
2) Geranyl diphosphate + Isopentenyl diphosphate <=> trans,trans-Farnesyl diphosphate. Geranyl diphosphate + Isopentenyl diphosphate <=> Diphosphate + trans,trans-Farnesyl diphosphate (R02003, EC 2.5.1.10). Catalysed by farnesyl diphosphate synthase: ispA.
3) trans,trans-Farnesyl diphosphate + Isopentenyl diphosphate <=> Geranylgeranyl diphosphate. Reaction R02061.

## Lysine biosynthesis, DAP aminotransferase pathway, aspartate => lysine (module M00527, partly present)
1) L-Aspartate <=> 4-Phospho-L-aspartate. Reaction R00480 (lysC, thrA, K6958_19480), as in step 1 of module M00018.
2) 4-Phospho-L-aspartate <=> L-Aspartate 4-semialdehyde. Reaction R02291 (asd), as in step 2 of module M00018.
3) L-Aspartate 4-semialdehyde <=> (2S,4S)-4-Hydroxy-2,3,4,5-tetrahydrodipicolinate. L-Aspartate 4-semialdehyde + Pyruvate <=> (2S,4S)-4-Hydroxy-2,3,4,5-tetrahydrodipicolinate + H2O (R10147, EC 4.3.3.7). Catalysed by 4-hydroxy-tetrahydrodipicolinate synthase: K6958_04165, dapA (K6958_14875).
4) (2S,4S)-4-Hydroxy-2,3,4,5-tetrahydrodipicolinate <=> 2,3,4,5-Tetrahydrodipicolinate. 2,3,4,5-Tetrahydrodipicolinate + NAD+ + H2O <=> (2S,4S)-4-Hydroxy-2,3,4,5-tetrahydrodipicolinate + NADH + H+ (R04198, EC 1.17.1.8). Catalysed by 4-hydroxy-tetrahydrodipicolinate reductase: dapB (K6958_03750). Alternatively: 2,3,4,5-Tetrahydrodipicolinate + NADP+ + H2O <=> (2S,4S)-4-Hydroxy-2,3,4,5-tetrahydrodipicolinate + NADPH + H+ (R04199, EC 1.17.1.8). Catalysed by 4-hydroxy-tetrahydrodipicolinate reductase: dapB.
5) 2,3,4,5-Tetrahydrodipicolinate <=> LL-2,6-Diaminoheptanedioate. Reaction R07613.
6) LL-2,6-Diaminoheptanedioate <=> meso-2,6-Diaminoheptanedioate (R02735, EC 5.1.1.7). Catalysed by diaminopimelate epimerase: dapF (K6958_19100).
7) meso-2,6-Diaminoheptanedioate <=> L-Lysine. meso-2,6-Diaminoheptanedioate <=> L-Lysine + CO2 (R00451, EC 4.1.1.20). Catalysed by diaminopimelate decarboxylase: lysA (K6958_16715).

## Ornithine-ammonia cycle (module M00978, partly present)
1) Ammonia <=> L-Glutamine. ATP + L-Glutamate + Ammonia <=> ADP + Orthophosphate + L-Glutamine (R00253, EC 6.3.1.2). Catalysed by glutamine synthetase: glnA (K6958_19955).
2) L-Glutamine <=> Carbamoyl phosphate. 2 ATP + L-Glutamine + HCO3- + H2O <=> 2 ADP + Orthophosphate + L-Glutamate + Carbamoyl phosphate (R00575, EC 6.3.5.5). Catalysed by carbamoyl-phosphate synthase large subunit: carB (K6958_03760); carbamoyl-phosphate synthase small subunit: carA (K6958_03755).
3) Carbamoyl phosphate <=> L-Citrulline. Carbamoyl phosphate + L-Ornithine <=> Orthophosphate + L-Citrulline (R01398, EC 2.1.3.3). Catalysed by ornithine carbamoyltransferase: argF (K6958_02775).
4) L-Citrulline <=> N-(L-Arginino)succinate. ATP + L-Citrulline + L-Aspartate <=> AMP + Diphosphate + N-(L-Arginino)succinate (R01954, EC 6.3.4.5). Catalysed by argininosuccinate synthase: K6958_19415.
5) N-(L-Arginino)succinate <=> L-Arginine. N-(L-Arginino)succinate <=> Fumarate + L-Arginine (R01086, EC 4.3.2.1). Catalysed by argininosuccinate lyase: argH (K6958_19410).
6) L-Arginine <=> CO2 + Ammonia. Reaction R13308.

## Glyoxylate cycle (module M00012, partly present)
1) Acetyl-CoA + Oxaloacetate <=> Citrate. Citrate + CoA <=> Acetyl-CoA + H2O + Oxaloacetate (R00351, EC 2.3.3.1). Catalysed by citrate synthase: K6958_06830.
2) Citrate <=> cis-Aconitate. Citrate <=> cis-Aconitate + H2O (R01325, EC 4.2.1.3). Catalysed by aconitate hydratase: acnA (K6958_11175); aconitate hydratase 2 / 2-methylisocitrate dehydratase: acnB (K6958_04120).
3) cis-Aconitate <=> Isocitrate. Isocitrate <=> cis-Aconitate + H2O (R01900, EC 4.2.1.3). Catalysed by aconitate hydratase: acnA; aconitate hydratase 2 / 2-methylisocitrate dehydratase: acnB.
4) Isocitrate <=> Glyoxylate. Reaction R00479.
5) Acetyl-CoA + Glyoxylate => (S)-Malate. Reaction R00472 or R00473 then R10612.
6) (S)-Malate <=> Oxaloacetate. (S)-Malate + NAD+ <=> Oxaloacetate + NADH + H+ (R00342, EC 1.1.1.37). Catalysed by malate dehydrogenase: mdh (K6958_02395).

## Further reactions
  3-Oxo-OPC8-CoA <=> OPC6-CoA. OPC6-CoA + Acetyl-CoA <=> CoA + 3-Oxo-OPC8-CoA (R07891, EC 2.3.1.16). Catalysed by acetyl-CoA acyltransferase: fadI (K6958_14240), fadA (K6958_18925).
  3-Oxo-OPC6-CoA <=> OPC4-CoA. OPC4-CoA + Acetyl-CoA <=> CoA + 3-Oxo-OPC6-CoA (R07895, EC 2.3.1.16). Catalysed by acetyl-CoA acyltransferase: fadI, fadA.
  3-Oxo-OPC4-CoA <=> (+)-7-Isojasmonic acid CoA. (+)-7-Isojasmonic acid CoA + Acetyl-CoA <=> CoA + 3-Oxo-OPC4-CoA (R07899, EC 2.3.1.16). Catalysed by acetyl-CoA acyltransferase: fadI, fadA.
  Acetyl-CoA <=> Acetoacetyl-CoA. 2 Acetyl-CoA <=> CoA + Acetoacetyl-CoA (R00238, EC 2.3.1.16). Catalysed by acetyl-CoA acyltransferase: fadI, fadA.
  trans-Anhydromevalonate 5-phosphate <=> Isopentenyl phosphate. trans-Anhydromevalonate 5-phosphate <=> Isopentenyl phosphate + CO2 (R12895, EC 4.1.1.126). Catalysed by flavin prenyltransferase: K6958_10550, K6958_14070.
  2-Phosphoglycolate <=> Glycolate. 2-Phosphoglycolate + H2O <=> Glycolate + Orthophosphate (R01334, EC 3.1.3.18). Catalysed by phosphoglycolate phosphatase: K6958_01745.
  Hydrogen peroxide <=> Oxygen. 2 Hydrogen peroxide <=> Oxygen + 2 H2O (R00009, EC 1.11.1.6). Catalysed by catalase: katE (K6958_09720), K6958_13855.
  Glycine <=> L-Serine. 5,10-Methylenetetrahydrofolate + Glycine + H2O <=> Tetrahydrofolate + L-Serine (R00945, EC 2.1.2.1). Catalysed by glycine hydroxymethyltransferase: K6958_15225.
  Hydroxypyruvate <=> D-Glycerate. D-Glycerate + NAD+ <=> Hydroxypyruvate + NADH + H+ (R01388, EC 1.1.1.81). Catalysed by glyoxylate/hydroxypyruvate/2-ketogluconate reductase: ghrB (K6958_00060); glyoxylate/hydroxypyruvate reductase: ghrA (K6958_09365).
  Hydroxypyruvate <=> D-Glycerate. D-Glycerate + NADP+ <=> Hydroxypyruvate + NADPH + H+ (R01392, EC 1.1.1.79, 1.1.1.81). Catalysed by glyoxylate/hydroxypyruvate/2-ketogluconate reductase: ghrB; glyoxylate/hydroxypyruvate reductase: ghrA.
  Glycine <=> Ammonia. Glycine + Tetrahydrofolate + NAD+ <=> 5,10-Methylenetetrahydrofolate + Ammonia + CO2 + NADH + H+ (R01221, EC 1.4.1.27). Catalysed by glycine cleavage system P protein (glycine dehydrogenase): gcvP (K6958_16820); dihydrolipoyl dehydrogenase: lpdA (K6958_04100); glycine cleavage system T protein (aminomethyltransferase): gcvT (K6958_16830); glycine cleavage system H protein: gcvH (K6958_16825).
  3,4-Dihydroxy-L-phenylalanine <=> 4,5-seco-Dopa. 3,4-Dihydroxy-L-phenylalanine + Oxygen <=> 4,5-seco-Dopa (R08836, EC 1.13.11.-). Catalysed by 4,5-DOPA dioxygenase extradiol: ygiD (K6958_17420).
  D-Fructose 6-phosphate <=> D-Mannose 6-phosphate. D-Mannose 6-phosphate <=> D-Fructose 6-phosphate (R00772, EC 5.3.1.8). Catalysed by mannose-6-phosphate isomerase: manA (K6958_10245), K6958_12655.
  Anthraniloyl-CoA <=> 2-Methylquinolin-4-ol. Anthraniloyl-CoA + 2 Malonyl-CoA <=> 2-Methylquinolin-4-ol + 3 CO2 + 3 CoA (R12049, EC 2.3.1.-). Catalysed by acyl carrier protein: K6958_00390, acpP (K6958_08600).
  Indoleglycerol phosphate <=> Indole. Indoleglycerol phosphate <=> Indole + D-Glyceraldehyde 3-phosphate (R02340, EC 4.2.1.20). Catalysed by tryptophan synthase alpha chain: trpA; tryptophan synthase beta chain: trpB.
  L-Methionine <=> S-Adenosyl-L-methionine. Orthophosphate + Diphosphate + S-Adenosyl-L-methionine <=> ATP + L-Methionine + H2O (R00177, EC 2.5.1.6). Catalysed by S-adenosylmethionine synthetase: metK (K6958_16940).
  Phosphoenolpyruvate <=> 3-Phosphonopyruvate (R00661, EC 5.4.2.9). Catalysed by phosphoenolpyruvate phosphomutase: aepX (K6958_19855).
  Prephenate <=> L-Arogenate. Oxaloacetate + L-Arogenate <=> L-Aspartate + Prephenate (R01731, EC 2.6.1.57). Catalysed by aromatic-amino-acid transaminase: K6958_18520.
  L-Arogenate <=> L-Phenylalanine. L-Arogenate <=> L-Phenylalanine + H2O + CO2 (R00691, EC 4.2.1.51). Catalysed by chorismate mutase / prephenate dehydratase: pheA.
  L-Lysine <=> Cadaverine. L-Lysine <=> Cadaverine + CO2 (R00462, EC 4.1.1.18). Catalysed by lysine decarboxylase: K6958_04495.
  Cadaverine => N-Hydroxycadaverine. Cadaverine + FADH2 + Oxygen <=> N-Hydroxycadaverine + FAD + H2O (R13598, EC 1.14.13.-). Catalysed by putrescine/cadaverine/1,3-diaminopropane N-hydroxylase: K6958_11965.
  L-Glutamate + L-Cysteine => gamma-L-Glutamyl-L-cysteine. ATP + L-Glutamate + L-Cysteine <=> ADP + Orthophosphate + gamma-L-Glutamyl-L-cysteine (R00894, EC 6.3.2.2). Catalysed by glutamate---cysteine ligase: gshA (K6958_16180).
  trans,trans-Farnesyl diphosphate <=> di-trans,poly-cis-Undecaprenyl diphosphate. trans,trans-Farnesyl diphosphate + 8 Isopentenyl diphosphate <=> di-trans,poly-cis-Undecaprenyl diphosphate + 8 Diphosphate (R06447, EC 2.5.1.31). Catalysed by undecaprenyl diphosphate synthase: ispU (K6958_04430).
  trans,trans-Farnesyl diphosphate <=> all-trans-Octaprenyl diphosphate. trans,trans-Farnesyl diphosphate + 5 Isopentenyl diphosphate <=> all-trans-Octaprenyl diphosphate + 5 Diphosphate (R09248, EC 2.5.1.90). Catalysed by octaprenyl-diphosphate synthase: ispB (K6958_02560).
  Acyl-carrier protein + Malonyl-CoA <=> Malonyl-[acyl-carrier protein]. Malonyl-CoA + Acyl-carrier protein <=> CoA + Malonyl-[acyl-carrier protein] (R01626, EC 2.3.1.39). Catalysed by [acyl-carrier-protein] S-malonyltransferase: K6958_08295, fabD (K6958_08590).
  Acetyl-CoA <=> Malonyl-CoA. ATP + Acetyl-CoA + HCO3- <=> ADP + Orthophosphate + Malonyl-CoA (R00742, EC 6.4.1.2). Catalysed by acetyl-CoA carboxylase, biotin carboxylase subunit: accC (K6958_02280); acetyl-CoA carboxylase carboxyl transferase subunit alpha: accA (K6958_04485); acetyl-CoA carboxylase carboxyl transferase subunit beta: accD (K6958_14130); acetyl-CoA carboxylase biotin carboxyl carrier protein: accB (K6958_02285).
  Acetate <=> Acetyl-CoA. ATP + Acetate + CoA <=> AMP + Diphosphate + Acetyl-CoA (R00235, EC 6.2.1.1). Catalysed by acetyl-CoA synthetase: acs (K6958_18340).
  Propanoyl-CoA + Acetyl-CoA <=> 2-Methylacetoacetyl-CoA. Propanoyl-CoA + Acetyl-CoA <=> CoA + 2-Methylacetoacetyl-CoA (R00927, EC 2.3.1.16). Catalysed by acetyl-CoA acyltransferase: fadI, fadA.
  cis-beta-D-Glucosyl-2-hydroxycinnamate <=> cis-2-Hydroxycinnamate. cis-beta-D-Glucosyl-2-hydroxycinnamate + H2O <=> cis-2-Hydroxycinnamate + D-Glucose (R04998, EC 3.2.1.21). Catalysed by beta-glucosidase: bglX (K6958_07285).
  Acetaldehyde <=> Acetate. Acetaldehyde + NADP+ + H2O <=> Acetate + NADPH + H+ (R00711, EC 1.2.1.-). Catalysed by aldehyde dehydrogenase: K6958_09405.
  Malonyl-CoA <=> Dodecanoyl-[acyl-carrier protein]. Malonyl-CoA + Acetyl-CoA <=> Dodecanoyl-[acyl-carrier protein] (R11671). Catalysed by 3-oxoacyl-[acyl-carrier protein] reductase: K6958_00445, fabG (K6958_08595); enoyl-[acyl-carrier protein] reductase I: fabI (K6958_11065); [acyl-carrier-protein] S-malonyltransferase: K6958_08295, fabD.
  L-Aspartate <=> Oxaloacetate. L-Aspartate + 2-Oxoglutarate <=> Oxaloacetate + L-Glutamate (R00355, EC 2.6.1.1). Catalysed by aspartate aminotransferase: K6958_07905.
  Oxaloacetate <=> Phosphoenolpyruvate. ATP + Oxaloacetate <=> ADP + Phosphoenolpyruvate + CO2 (R00341, EC 4.1.1.49). Catalysed by phosphoenolpyruvate carboxykinase (ATP): pckA (K6958_01660).
  Pyruvate <=> Phosphoenolpyruvate. ATP + Pyruvate + H2O <=> AMP + Phosphoenolpyruvate + Orthophosphate (R00199, EC 2.7.9.2). Catalysed by pyruvate, water dikinase: ppsA (K6958_09895).
  Pyruvate <=> Phosphoenolpyruvate. ATP + Pyruvate <=> ADP + Phosphoenolpyruvate (R00200, EC 2.7.1.40). Catalysed by pyruvate kinase: pykF (K6958_09970), pyk (K6958_11955).
  Pyruvate <=> Acetyl-CoA. Pyruvate + CoA + NAD+ <=> Acetyl-CoA + CO2 + NADH + H+ (R00209, EC 1.2.1.104). Catalysed by pyruvate dehydrogenase E1 component: aceE (K6958_04090); dihydrolipoyl dehydrogenase: lpdA; pyruvate dehydrogenase E2 component (dihydrolipoyllysine-residue acetyltransferase): aceF (K6958_04095).
  4-Coumarate <=> 4-Hydroxystyrene. 4-Coumarate <=> 4-Hydroxystyrene + CO2 (R02952, EC 4.1.1.102). Catalysed by flavin prenyltransferase: K6958_10550, K6958_14070.
  L-Tyrosine <=> 3-(4-Hydroxyphenyl)pyruvate. L-Tyrosine + 2-Oxoglutarate <=> 3-(4-Hydroxyphenyl)pyruvate + L-Glutamate (R00734, EC 2.6.1.1, 2.6.1.57, 2.6.1.9). Catalysed by aspartate aminotransferase: K6958_07905; histidinol-phosphate aminotransferase: hisC; aromatic-amino-acid transaminase: K6958_18520.
  Dimethylallyl diphosphate <=> tRNA containing 6-isopentenyladenosine. Dimethylallyl diphosphate + tRNA adenine <=> Diphosphate + tRNA containing 6-isopentenyladenosine (R01122, EC 2.5.1.75). Catalysed by tRNA dimethylallyltransferase: miaA (K6958_17980).
  Dimethylallyl diphosphate <=> 1-Hydroxy-2-methyl-2-butenyl 4-diphosphate. Dimethylallyl diphosphate + 2 Oxidized ferredoxin + H2O <=> 1-Hydroxy-2-methyl-2-butenyl 4-diphosphate + 2 Reduced ferredoxin + 2 H+ (R08210, EC 1.17.7.4). Catalysed by 4-hydroxy-3-methylbut-2-en-1-yl diphosphate reductase: ispH.
  Menaquinone <=> Menaquinol. Menaquinone + H+ + NADH <=> Menaquinol + NAD+ (R02964, EC 1.6.5.2). Catalysed by NAD(P)H dehydrogenase (quinone): K6958_09005; NAD(P)H dehydrogenase (quinone): wrbA (K6958_08115).
  Phylloquinol <=> Phylloquinone. Phylloquinone + NADH + H+ <=> Phylloquinol + NAD+ (R03816, EC 1.6.5.2). Catalysed by NAD(P)H dehydrogenase (quinone): K6958_09005; NAD(P)H dehydrogenase (quinone): wrbA.
  (S)-2-Acetolactate <=> (R)-Acetoin. (S)-2-Acetolactate <=> (R)-Acetoin + CO2 (R02948, EC 4.1.1.5). Catalysed by acetolactate decarboxylase: budA (K6958_20085).
  Diacetyl <=> (S)-Acetoin. Diacetyl + NADH + H+ <=> (S)-Acetoin + NAD+ (R09078, EC 1.1.1.304). Catalysed by meso-butanediol dehydrogenase / (S,S)-butanediol dehydrogenase / diacetyl reductase: K6958_20075; meso-butanediol dehydrogenase / (S,S)-butanediol dehydrogenase / diacetyl reductase: K6958_16115.
  L-Valine <=> 3-Methyl-2-oxobutanoic acid. L-Valine + Pyruvate <=> 3-Methyl-2-oxobutanoic acid + L-Alanine (R01215, EC 2.6.1.66). Catalysed by valine--pyruvate aminotransferase: K6958_00050; alanine-synthesizing transaminase: K6958_13990.
  2-Oxoglutarate <=> Succinyl-CoA. 2-Oxoglutarate + CoA + NAD+ <=> Succinyl-CoA + CO2 + NADH + H+ (R08549, EC 1.2.1.105). Catalysed by 2-oxoglutarate dehydrogenase E1 component: sucA (K6958_06855); dihydrolipoyl dehydrogenase: lpdA; 2-oxoglutarate dehydrogenase E2 component (dihydrolipoamide succinyltransferase): odhB (K6958_06860).
  L-Glutamate <=> 2-Oxoglutarate. 2 L-Glutamate + NADP+ <=> L-Glutamine + 2-Oxoglutarate + NADPH + H+ (R00114, EC 1.4.1.13). Catalysed by glutamate synthase (NADPH) large chain: gltB (K6958_02450); glutamate synthase (NADPH) small chain: K6958_02445.
  L-Glutamate <=> L-Glutamyl 5-phosphate. ATP + L-Glutamate <=> ADP + L-Glutamyl 5-phosphate (R00239, EC 2.7.2.11). Catalysed by glutamate 5-kinase: proB (K6958_04855).
  L-Glutamate <=> N-Acetyl-L-glutamate. Acetyl-CoA + L-Glutamate <=> CoA + N-Acetyl-L-glutamate (R00259, EC 2.3.1.1). Catalysed by amino-acid N-acetyltransferase: argA (K6958_16530).
  N-Acetyl-L-glutamate <=> N-Acetyl-L-glutamate 5-phosphate. ATP + N-Acetyl-L-glutamate <=> ADP + N-Acetyl-L-glutamate 5-phosphate (R02649, EC 2.7.2.8). Catalysed by acetylglutamate kinase: argB (K6958_19420).
  L-Glutamate + L-Aspartate 4-semialdehyde <=> 2-Oxoglutarate + L-2,4-Diaminobutanoate (R06977, EC 2.6.1.76). Catalysed by diaminobutyrate-2-oxoglutarate transaminase: K6958_05225.
  Links L-2,4-Diaminobutanoate and 1,3-Diaminopropane. L-2,4-Diaminobutanoate <=> 1,3-Diaminopropane + CO2 (R07650, EC 4.1.1.86). Catalysed by L-2,4-diaminobutyrate decarboxylase: K6958_05230, K6958_11960.
  Uroporphyrinogen I <=> Coproporphyrinogen I. Uroporphyrinogen I <=> Coproporphyrinogen I + 4 CO2 (R04972, EC 4.1.1.37). Catalysed by uroporphyrinogen decarboxylase: hemE.
  Heme <=> Heme O. Heme + H2O + trans,trans-Farnesyl diphosphate <=> Heme O + Diphosphate (R07411, EC 2.5.1.141). Catalysed by heme o synthase: cyoE (K6958_05885).
  3-Phospho-D-glycerate <=> 3-Phospho-D-glyceroyl phosphate. ATP + 3-Phospho-D-glycerate <=> ADP + 3-Phospho-D-glyceroyl phosphate (R01512, EC 2.7.2.3). Catalysed by phosphoglycerate kinase: pgk (K6958_16905).
  3-Phospho-D-glycerate <=> 3-Phosphonooxypyruvate. 3-Phospho-D-glycerate + NAD+ <=> 3-Phosphonooxypyruvate + NADH + H+ (R01513, EC 1.1.1.95). Catalysed by D-3-phosphoglycerate dehydrogenase / 2-oxoglutarate reductase: K6958_04160, serA (K6958_16870).
  L-Serine <=> Pyruvate. L-Serine <=> Pyruvate + Ammonia (R00220, EC 4.3.1.17, 4.3.1.19). Catalysed by L-serine dehydratase: K6958_11635; threonine dehydratase: ilvA (K6958_19290).
  L-Serine <=> O-Phospho-L-serine. O-Phospho-L-serine + H2O <=> L-Serine + Orthophosphate (R00582, EC 3.1.3.3). Catalysed by phosphoserine phosphatase: serB (K6958_03565).
  O-Phospho-L-serine <=> 3-Phosphonooxypyruvate. O-Phospho-L-serine + 2-Oxoglutarate <=> 3-Phosphonooxypyruvate + L-Glutamate (R04173, EC 2.6.1.52). Catalysed by phosphoserine aminotransferase: serC (K6958_07810).
  L-Cystathionine <=> L-Homocysteine. L-Cystathionine + H2O <=> L-Homocysteine + Ammonia + Pyruvate (R01286, EC 4.4.1.13). Catalysed by cysteine-S-conjugate beta-lyase: metC (K6958_17330); cysteine-S-conjugate beta-lyase: K6958_12115.
  L-Homocysteine <=> L-Methionine. 5-Methyltetrahydrofolate + L-Homocysteine <=> Tetrahydrofolate + L-Methionine (R00946, EC 2.1.1.13). Catalysed by 5-methyltetrahydrofolate--homocysteine methyltransferase: metH (K6958_18670).
  2-(2'-Methylthio)ethylmalic acid <=> 3-(2'-Methylthio)ethylmalic acid (R08620, EC 4.2.1.170). Catalysed by 3-isopropylmalate/(R)-2-methylmalate dehydratase large subunit: leuC.
  2-Oxo-5-methylthiopentanoic acid <=> Homomethionine. 2-Oxo-5-methylthiopentanoic acid + L-Amino acid <=> Homomethionine + 2-Oxo acid (R08622, EC 2.6.1.-). Catalysed by branched-chain amino acid aminotransferase: ilvE.
  L-Homocysteine <=> L-Methionine. 5-Methyltetrahydropteroyltri-L-glutamate + L-Homocysteine <=> Tetrahydropteroyltri-L-glutamate + L-Methionine (R04405, EC 2.1.1.14). Catalysed by 5-methyltetrahydropteroyltriglutamate--homocysteine methyltransferase: metE (K6958_19000).
  L-Homocysteine <=> L-Methionine. S-Methyl-L-methionine + L-Homocysteine <=> 2 L-Methionine (R11063, EC 2.1.1.10). Catalysed by homocysteine S-methyltransferase: mmuM (K6958_15930).
  D-Glycerate <=> 2-Phospho-D-glycerate. D-Glycerate + ATP <=> 2-Phospho-D-glycerate + ADP (R08572, EC 2.7.1.165). Catalysed by glycerate 2-kinase: K6958_16395.
  2-Phospho-D-glycerate <=> Phosphoenolpyruvate. 2-Phospho-D-glycerate <=> Phosphoenolpyruvate + H2O (R00658, EC 4.2.1.11). Catalysed by enolase 1/2/3: eno (K6958_16365).
  2-Phospho-D-glycerate <=> 3-Phospho-D-glycerate (R01518, EC 5.4.2.11). Catalysed by 2,3-bisphosphoglycerate-dependent phosphoglycerate mutase: gpmA (K6958_07000); 2,3-bisphosphoglycerate-dependent phosphoglycerate mutase: gpmB (K6958_03620).
  Ammonia <=> Carbamoyl phosphate. ATP + Ammonia + HCO3- <=> ADP + Carbamoyl phosphate + H2O (R00150, EC 2.7.2.2). Catalysed by carbamate kinase: K6958_05365.
  Ammonia <=> L-Glutamine. L-Glutamine + H2O <=> L-Glutamate + Ammonia (R00256, EC 3.5.1.2, 6.3.5.5). Catalysed by glutaminase: glsB (K6958_10375); carbamoyl-phosphate synthase large subunit: carB; carbamoyl-phosphate synthase small subunit: carA.
  L-Proline <=> (S)-1-Pyrroline-5-carboxylate. L-Proline + NAD+ <=> (S)-1-Pyrroline-5-carboxylate + NADH + H+ (R01248, EC 1.5.1.2). Catalysed by pyrroline-5-carboxylate reductase: proC (K6958_05665).
  L-Proline <=> (S)-1-Pyrroline-5-carboxylate. L-Proline + NADP+ <=> (S)-1-Pyrroline-5-carboxylate + NADPH + H+ (R01251, EC 1.5.1.2). Catalysed by pyrroline-5-carboxylate reductase: proC.
  L-Proline <=> (S)-1-Pyrroline-5-carboxylate. L-Proline + Quinone <=> (S)-1-Pyrroline-5-carboxylate + Hydroquinone (R01253, EC 1.5.5.2). Catalysed by RHH-type transcriptional regulator, proline utilization regulon repressor / proline dehydrogenase / delta 1-pyrroline-5-carboxylate dehydrogenase: putA (K6958_12290).
  ATP + Glycerol <=> ADP + sn-Glycerol 3-phosphate (R00847, EC 2.7.1.30). Catalysed by glycerol kinase: glpK (K6958_19545).
  Links Glycerol and Glycerone. Glycerol + NAD+ <=> Glycerone + NADH + H+ (R01034, EC 1.1.1.6). Catalysed by glycerol dehydrogenase: K6958_12070.
  Phosphatidate <=> CDP-diacylglycerol. CDP-diacylglycerol + H2O <=> CMP + Phosphatidate (R01797, EC 3.6.1.26). Catalysed by CDP-diacylglycerol pyrophosphatase: K6958_19580.
  CDP-diacylglycerol <=> Phosphatidylserine. CDP-diacylglycerol + L-Serine <=> CMP + Phosphatidylserine (R01800, EC 2.7.8.8). Catalysed by CDP-diacylglycerol---serine O-phosphatidyltransferase: pssA (K6958_16050); CDP-diacylglycerol---serine O-phosphatidyltransferase: K6958_19805.
  Phosphatidylserine <=> Phosphatidylethanolamine. Phosphatidylserine <=> Phosphatidylethanolamine + CO2 (R02055, EC 4.1.1.65). Catalysed by phosphatidylserine decarboxylase: asd (K6958_18065).
  Phosphatidate <=> CDP-diacylglycerol. CTP + Phosphatidate <=> Diphosphate + CDP-diacylglycerol (R01799, EC 2.7.7.41). Catalysed by phosphatidate cytidylyltransferase: cdsA (K6958_04435).
  Phosphatidate <=> 1-Acyl-sn-glycerol 3-phosphate. Phosphatidate + CoA <=> 1-Acyl-sn-glycerol 3-phosphate + Acyl-CoA (R02241, EC 2.3.1.51). Catalysed by 1-acyl-sn-glycerol-3-phosphate acyltransferase: K6958_17355.
  1,2-Diacyl-sn-glycerol <=> Phosphatidate. ATP + 1,2-Diacyl-sn-glycerol <=> ADP + Phosphatidate (R02240, EC 2.7.1.107). Catalysed by diacylglycerol kinase (ATP): K6958_18565.
  Phosphatidylcholine <=> (9Z,12Z,15Z)-Octadecatrienoic acid. Phosphatidylcholine + H2O <=> 1-Acyl-sn-glycero-3-phosphocholine + (9Z,12Z,15Z)-Octadecatrienoic acid (R07859, EC 3.1.1.4). Catalysed by phospholipase A1/A2: pldA (K6958_19055).
  Phosphatidylcholine <=> (9Z,12Z,15Z)-Octadecatrienoic acid. Phosphatidylcholine + H2O <=> 2-Acyl-sn-glycero-3-phosphocholine + (9Z,12Z,15Z)-Octadecatrienoic acid (R07860, EC 3.1.1.32). Catalysed by phospholipase A1/A2: pldA.
  ADP <=> ATP. ATP + NDP <=> ADP + Nucleoside triphosphate (R00331, EC 2.7.4.6). Catalysed by nucleoside-diphosphate kinase: ndk (K6958_15125).
  L-Glutamate 5-semialdehyde <=> L-Glutamyl 5-phosphate. L-Glutamate 5-semialdehyde + Orthophosphate + NADP+ <=> L-Glutamyl 5-phosphate + NADPH + H+ (R03313, EC 1.2.1.41). Catalysed by glutamate-5-semialdehyde dehydrogenase: proA (K6958_04860).
  N-Acetyl-L-glutamate 5-semialdehyde <=> N-Acetyl-L-glutamate 5-phosphate. N-Acetyl-L-glutamate 5-semialdehyde + Orthophosphate + NADP+ <=> N-Acetyl-L-glutamate 5-phosphate + NADPH + H+ (R03443, EC 1.2.1.38). Catalysed by N-acetyl-gamma-glutamyl-phosphate reductase: argC (K6958_19425).
  L-Ornithine <=> Putrescine. L-Ornithine <=> Putrescine + CO2 (R00670, EC 4.1.1.17). Catalysed by ornithine decarboxylase: K6958_17075.
  S-Adenosylmethioninamine + Putrescine <=> Spermidine. S-Adenosylmethioninamine + Putrescine <=> 5'-Methylthioadenosine + Spermidine (R01920, EC 2.5.1.16). Catalysed by spermidine synthase: speE (K6958_04195).
